One subsystem of output_orthofinder_from_IAI1 (PaulineGHG/aucomana), a genome-scale metabolic model of an organism or community that the file does not name: 12 reactions and 20 genes.

1. transketolase 2, thiamin-binding
   D-sedoheptulose 7-phosphate + D-glyceraldehyde 3-phosphate <=> D-ribose 5-phosphate + D-xylulose 5-phosphate  (cytosol)
   Genes: (EC042_2664) or (EC042_3144)

2. ribose 5-phosphate isomerase, constitutive
   D-ribose 5-phosphate <=> D-ribulose 5-phosphate  (cytosol)
   Genes: EC042_3124

3. D-ribulose-5-phosphate 3-epimerase
   D-ribulose 5-phosphate <=> D-xylulose 5-phosphate  (cytosol)
   Genes: EC042_3647

4. enolase
   2-phospho-D-glycerate <=> H2O + phosphoenolpyruvate  (cytosol)
   Genes: (EC042_1728) or (EC042_2978) or (EC042_1728)

5. pyruvate kinase I
   H+ + phosphoenolpyruvate + ADP => pyruvate + ATP  (cytosol)
   Genes: (EC042_1843) or (EC042_2021)

6. phosphoglycero mutase III, cofactor-independent
   2-phospho-D-glycerate <=> 3-phospho-D-glycerate  (cytosol)
   Genes: (EC042_3922) or (EC042_0775)

7. phosphoglycerate kinase
   3-phospho-D-glycerate + ATP <=> 3-phospho-D-glyceroyl phosphate + ADP  (cytosol)
   Genes: EC042_3135

8. glyceraldehyde-3-phosphate dehydrogenase C
   D-glyceraldehyde 3-phosphate + phosphate + NAD+ <=> H+ + 3-phospho-D-glyceroyl phosphate + NADH  (cytosol)
   Genes: (EC042_1945) or (EC042_1547)

9. propionate kinase/acetate kinase C, anaerobic
   ATP + acetate <=> ADP + acetyl phosphate  (cytosol)
   Genes: (EC042_2537) or (EC042_3407) or (EC042_2016)

10. glucokinase
   D-glucopyranose + ATP => D-glucopyranose 6-phosphate + ADP + H+  (cytosol)
   Genes: EC042_2607

11. glucosephosphate isomerase
   D-glucopyranose 6-phosphate <=> β-D-fructofuranose 6-phosphate  (cytosol)
   Genes: EC042_4395

12. transaldolase A
   D-sedoheptulose 7-phosphate + D-glyceraldehyde 3-phosphate <=> β-D-fructofuranose 6-phosphate + D-erythrose 4-phosphate  (cytosol)
   Genes: (EC042_2663) or (EC042_0009)

Genes: EC042_2664, EC042_3144, EC042_1728, EC042_2978, EC042_3922, EC042_0775, EC042_2537, EC042_3407, EC042_2016, EC042_1945, EC042_1547, EC042_2607, EC042_1843, EC042_2021, EC042_4395, EC042_3135, EC042_3124, EC042_3647, EC042_2663, EC042_0009

Subsystem: Bifidobacterium shunt